Cardiolipin Biosynthesis CL(i-14:0/i-12:0/i-24:0/i-21:0) (SMP0061966, PW062918)

Organism: Homo sapiens
Category: Disease

Description
Cardiolipin (CL) is an important component of the inner mitochondrial membrane where it constitutes about 20% of the total lipid composition. It is essential for the optimal function of numerous enzymes that are involved in mitochondrial energy metabolism. (Wikipedia) Cardiolipin biosynthesis occurs mainly in the mitochondria, but there also exists an alternative synthesis route for CDP-diacylglycerol that takes place in the endoplasmic reticulum. This second route may supplement this pathway. All membrane-localized enzymes are coloured dark green in the image. First, dihydroxyacetone phosphate (or glycerone phosphate) from glycolysis is used by the cytosolic enzyme glycerol-3-phosphate dehydrogenase [NAD(+)] to synthesize sn-glycerol 3-phosphate. Second, the mitochondrial outer membrane enzyme glycerol-3-phosphate acyltransferase esterifies an acyl-group to the sn-1 position of sn-glycerol 3-phosphate to form 1-acyl-sn-glycerol 3-phosphate (lysophosphatidic acid or LPA). Third, the enzyme 1-acyl-sn-glycerol-3-phosphate acyltransferase converts LPA into phosphatidic acid (PA or 1,2-diacyl-sn-glycerol 3-phosphate) by esterifying an acyl-group to the sn-2 position of the glycerol backbone. PA is then transferred to the inner mitochondrial membrane to continue cardiolipin synthesis. Fourth, magnesium-dependent phosphatidate cytidylyltransferase catalyzes the conversion of PA into CDP-diacylglycerol. Fifth, CDP-diacylglycerol--glycerol-3-phosphate 3-phosphatidyltransferase synthesizes phosphatidylglycerophosphate (PGP). Sixth, phosphatidylglycerophosphatase and protein-tyrosine phosphatase dephosphorylates PGP to form phosphatidylglycerol (PG). Last, cardiolipin synthase catalyzes the synthesis of cardiolipin by transferring a phosphatidyl group from a second CDP-diacylglycerol to PG. It requires a divalent metal cation cofactor. Newly synthesized cardiolipins undergo remodeling, a process carried out by the enzyme tafazzin. A mutated tafazzin gene disrupts this post-synthetic remodeling and causes Barth syndrome (BTHS), an X-linked human disease (PMID: 16973164). BTHS patients seem to lack acyl specificity and consequently, many potential cardiolipin species can exist (PMID: 16226238).

Proteins
Phosphatidate cytidylyltransferase 2 (CDS2, O95674); Cardiolipin synthase (CRLS1, Q9UJA2); CDP-diacylglycerol--glycerol-3-phosphate 3-phosphatidyltransferase, mitochondrial (PGS1, Q32NB8); Glycerol-3-phosphate acyltransferase 1, mitochondrial (GPAM, Q9HCL2); Glycerol-3-phosphate dehydrogenase [NAD(+)], cytoplasmic (GPD1, P21695); Phosphatidylglycerophosphatase and protein-tyrosine phosphatase 1 (PTPMT1, Q8WUK0); 1-acyl-sn-glycerol-3-phosphate acyltransferase epsilon (AGPAT5, Q9NUQ2)

Metabolites
CDP-DG(i-14:0/i-12:0); CDP-DG(i-24:0/i-21:0); CL(i-14:0/i-12:0/i-24:0/i-21:0); Coenzyme A; Cytidine monophosphate; Cytidine triphosphate; Dihydroxyacetone phosphate; Glycerol 3-phosphate; Hydrogen Ion; Isododecanoyl-CoA; Isotetradecanoyl-CoA; LPA(i-14:0/0:0); NAD; NADH; PA(i-14:0/i-12:0); PG(i-14:0/i-12:0); PGP(i-14:0/i-12:0); Phosphate; Pyrophosphate; Water

Reactions
1. NADH + Dihydroxyacetone phosphate + Hydrogen Ion => NAD + Glycerol 3-phosphate; catalysed by Glycerol-3-phosphate dehydrogenase [NAD(+)], cytoplasmic (GPD1)
2. Isotetradecanoyl-CoA + Glycerol 3-phosphate => Coenzyme A + LPA(i-14:0/0:0); catalysed by Glycerol-3-phosphate acyltransferase 1, mitochondrial (GPAM)
3. LPA(i-14:0/0:0) + Isododecanoyl-CoA => Coenzyme A + PA(i-14:0/i-12:0); catalysed by 1-acyl-sn-glycerol-3-phosphate acyltransferase epsilon (AGPAT5)
4. PA(i-14:0/i-12:0) + Cytidine triphosphate => CDP-DG(i-14:0/i-12:0) + Pyrophosphate; catalysed by Phosphatidate cytidylyltransferase 2 (CDS2); EC 2.7.7.41
5. CDP-DG(i-14:0/i-12:0) + Glycerol 3-phosphate => Cytidine monophosphate + PGP(i-14:0/i-12:0); catalysed by CDP-diacylglycerol--glycerol-3-phosphate 3-phosphatidyltransferase, mitochondrial (PGS1); EC 2.7.8.5
6. Water + PGP(i-14:0/i-12:0) => PG(i-14:0/i-12:0) + Phosphate; catalysed by Phosphatidylglycerophosphatase and protein-tyrosine phosphatase 1 (PTPMT1)
7. PG(i-14:0/i-12:0) + CDP-DG(i-24:0/i-21:0) => Cytidine monophosphate + CL(i-14:0/i-12:0/i-24:0/i-21:0); catalysed by Cardiolipin synthase (CRLS1)

Linked pathways
Glycolysis via Dihydroxyacetone phosphate

References
PMID 16678169, PMID 21173190, PMID 22409430, PMID 18238778, PMID 16460752, PMID 24549054, PMID 7772607, PMID 14702039, PMID 17974005